KBase model GCF_000014825.1: Reactions with no subsystem (part 2 of 2)
Organism: Rhodopseudomonas palustris BisA53
234 reactions and 217 genes.

reaction | equation | compartment | EC | gene rule | PMID
rxn05377_c0: 12-methyl-3-hydroxy-tetra-decanoyl-ACP hydro-lyase | 12-methyl-3-hydroxy-tetra-decanoyl-ACP → H2O + 12-methyl-trans-tetra-dec-2-enoyl-ACP | cytosol | 4.2.1.0 | - | -
rxn05437_c0: 12-methyl-trans-tetra-dec-2-enoyl-ACP:NAD+ oxidoreductase (A-specific) | NADH + H+ + 12-methyl-trans-tetra-dec-2-enoyl-ACP → NAD + 12-methyl-tetra-decanoyl-ACP | cytosol | 1.3.1.0 | RPE_RS11390 and RPE_RS22935 and RPE_RS01285 and RPE_RS15865 | -
rxn05379_c0: 12-methyl-tetra-decanoyl-ACP:malonyl-[acyl-carrier-protein] C-acyltransferase (decarboxylating) | Malonyl-acyl-carrierprotein- + 12-methyl-tetra-decanoyl-ACP → CO2 + ACP + 14-methyl-3-oxo-hexa-decanoyl-ACP | cytosol | 2.3.1.0 | RPE_RS14195 and RPE_RS10130 and RPE_RS16575 and RPE_RS03715 | -
rxn05380_c0: 14-methyl-3-oxo-hexa-decanoyl-ACP:NADP+ oxidoreductase | NADPH + H+ + 14-methyl-3-oxo-hexa-decanoyl-ACP ⇌ NADP + 14-methyl-3-hydroxy-hexa-decanoyl-ACP | cytosol | 1.1.1.0 | RPE_RS16585 | -
rxn05381_c0: 14-methyl-3-hydroxy-hexa-decanoyl-ACP hydro-lyase | 14-methyl-3-hydroxy-hexa-decanoyl-ACP → H2O + 14-methyl-trans-hexa-dec-2-enoyl-ACP | cytosol | 4.2.1.0 | - | -
rxn05438_c0: 14-methyl-trans-hexa-dec-2-enoyl-ACP:NAD+ oxidoreductase (A-specific) | NADH + H+ + 14-methyl-trans-hexa-dec-2-enoyl-ACP → NAD + 14-methyl-hexa-decanoyl-ACP | cytosol | 1.3.1.0 | RPE_RS22935 and RPE_RS11390 and RPE_RS01285 and RPE_RS15865 | -
rxn10311_c0: anteisoheptadecanoyl-lipoteichoic acid synthesis (n=24), linked, N-acetylglucosamine substituted | 24 UDP-N-acetylglucosamine + Anteisoheptadecanoyllipoteichoic acid (n=24), linked, unsubstituted ⇌ 24 UDP + Anteisoheptadecanoyllipoteichoic acid (n=24), linked, N-acetyl-D-glucosamine | cytosol | 2.7.8.- | RPE_RS21070 | -
rxn00973_c0: citrate hydroxymutase | Citrate ⇌ Isocitrate | cytosol | 4.2.1.3 | RPE_RS01555 | -
rxn05063_c0: carbamate hydro-lyase | H2O + Cyanate → Carbamate | cytosol | 4.2.1.104 | RPE_RS23160 | -
rxn13783_c0: DNA replication | → DNA replication | cytosol | - | RPE_RS13520 and RPE_RS05335 and RPE_RS22185 and RPE_RS10720 and RPE_RS00005 and RPE_RS16930 and RPE_RS20220 and RPE_RS01945 and RPE_RS15155 and RPE_RS13515 and RPE_RS24050 and RPE_RS10645 and RPE_RS13880 and RPE_RS14805 and RPE_RS01435 and RPE_RS12790 and RPE_RS00010 and RPE_RS14510 and RPE_RS20270 and RPE_RS14400 and RPE_RS21855 and RPE_RS12630 and RPE_RS00025 | -
rxn12637_c0: aminopeptidase | H2O + gly-asp-L ⇌ Glycine + L-Aspartate | cytosol | 3.4.13.18 | RPE_RS00470 or RPE_RS16510 or RPE_RS18795 | -
rxn12846_c0: Gly-Phe aminopeptidase | H2O + Gly-Phe ⇌ Glycine + L-Phenylalanine | cytosol | 3.4.11.2 | RPE_RS00470 or RPE_RS16510 or RPE_RS18795 | -
rxn12641_c0: aminopeptidase | H2O + L-alanylglycine ⇌ Glycine + L-Alanine | cytosol | 3.4.13.18 | RPE_RS00470 or RPE_RS16510 or RPE_RS18795 | -
rxn12847_c0: Gly-Try aminopeptidase | H2O + Gly-Tyr ⇌ Glycine + L-Tyrosine | cytosol | 3.4.11.2 | RPE_RS00470 or RPE_RS16510 or RPE_RS18795 | -
rxn12646_c0: aminopeptidase | H2O + Gly-Gln ⇌ Glycine + L-Glutamine | cytosol | 3.4.13.18 | RPE_RS00470 or RPE_RS16510 or RPE_RS18795 | -
rxn12844_c0: Gly-Cys aminopeptidase | H2O + Gly-Cys ⇌ Glycine + L-Cysteine | cytosol | 3.4.11.2 | RPE_RS00470 or RPE_RS16510 or RPE_RS18795 | -
rxn12634_c0: methionyl aminopeptidase | H2O + gly-glu-L ⇌ L-Glutamate + Glycine | cytosol | - | RPE_RS00470 or RPE_RS16510 or RPE_RS18795 | -
rxn01210_c0: 10-Formyltetrahydrofolate:L-glutamate ligase (ADP-forming) | ATP + L-Glutamate + 10-Formyltetrahydrofolate → ADP + Phosphate + H+ + 10-Formyl-THF-L-glutamate | cytosol | 6.3.2.12, 6.3.2.17 | RPE_RS02295 and RPE_RS00560 | -
rxn12640_c0: methionyl aminopeptidase | H2O + ala-L-glu-L ⇌ L-Glutamate + L-Alanine | cytosol | - | RPE_RS00470 or RPE_RS16510 or RPE_RS18795 | -
rxn02339_c0: 4-Hydroxy-L-glutamate:2-oxoglutarate aminotransferase | 2-Oxoglutarate + 4-Hydroxy-L-glutamate ⇌ L-Glutamate + 4-Hydroxy-2-oxoglutarate | cytosol | 2.6.1.23 | RPE_RS14765 and RPE_RS20865 and RPE_RS19440 | -
rxn02792_c0: gamma-glutamyltranspeptidase family protein | L-Glutamate + H+ + L-3-Cyanoalanine → H2O + CO2 + gamma-Glutamyl-3-aminopropiononitrile | cytosol | 2.3.2.2 | RPE_RS06890 and RPE_RS00115 | -
rxn11544_c0: Hydrogenobyrinate  <=> Hydrogenobyrinate a,c diamide | H2O + 2 ATP + 2 L-Glutamine + Hydrogenobyrinate ⇌ 2 ADP + PPi + 2 L-Glutamate + H+ + Hydrogenobyrinate diamide | cytosol | - | RPE_RS19830 | -
rxn12644_c0: methionyl aminopeptidase | H2O + ala-L-Thr-L ⇌ L-Alanine + L-Threonine | cytosol | - | RPE_RS00470 or RPE_RS16510 or RPE_RS18795 | -
rxn12639_c0: aminopeptidase | H2O + Ala-Gln ⇌ L-Alanine + L-Glutamine | cytosol | 3.4.13.18 | RPE_RS00470 or RPE_RS16510 or RPE_RS18795 | -
rxn12633_c0: aminopeptidase | H2O + ala-L-asp-L ⇌ L-Alanine + L-Aspartate | cytosol | 3.4.13.18 | RPE_RS00470 or RPE_RS16510 or RPE_RS18795 | -
rxn12642_c0: aminopeptidase | H2O + Ala-His ⇌ L-Alanine + L-Histidine | cytosol | 3.4.13.18 | RPE_RS00470 or RPE_RS16510 or RPE_RS18795 | -
rxn12636_c0: methionyl aminopeptidase | H2O + H+ + met-L-ala-L ⇌ L-Alanine + L-Methionine | cytosol | - | RPE_RS00470 or RPE_RS16510 or RPE_RS18795 | -
rxn12635_c0: aminopeptidase | H2O + Gly-Met ⇌ Glycine + L-Methionine | cytosol | 3.4.13.18 | RPE_RS00470 or RPE_RS16510 or RPE_RS18795 | -
rxn12845_c0: Gly-Leu aminopeptidase | H2O + Gly-Leu ⇌ Glycine + L-Leucine | cytosol | 3.4.11.2 | RPE_RS00470 or RPE_RS16510 or RPE_RS18795 | -
rxn12645_c0: methionyl aminopeptidase | H2O + gly-asn-L ⇌ Glycine + L-Asparagine | cytosol | - | RPE_RS00470 or RPE_RS16510 or RPE_RS18795 | -
rxn10304_c0: isopentadecanoyl-lipoteichoic acid synthesis (n=24), linked, glucose substituted | 24 UDP-glucose + Isopentadecanoyllipoteichoic acid (n=24), linked, unsubstituted ⇌ 24 UDP + Isopentadecanoyllipoteichoic acid (n=24), linked, glucose substituted | cytosol | 2.4.1.52 | RPE_RS04070 | -
rxn11944_c0: Methyltransferase | S-Adenosyl-homocysteine + H+ + 5-Methyltetrahydropteroyltri-L-glutamate ⇌ S-Adenosyl-L-methionine + Tetrahydropteroyltri-L-glutamate | cytosol | 2.1.1.- | RPE_RS11550 and RPE_RS15885 | -
rxn13085_c0: Spermidine synthase | S-Adenosyl-L-methionine + Putrescine → CO2 + 5-Methylthioadenosine + Spermidine | cytosol | - | - | -
rxn00125_c0: S-Adenosyl-L-methionine hydrolase | H+ + 5-Methylthioadenosine + L-Homoserine → H2O + S-Adenosyl-L-methionine | cytosol | 3.3.1.2 | - | -
rxn11940_c0: rxn11940 | H2O + NAD + Mg-Protoporphyrin IX 13-monomethyl ester ⇌ NADH + H+ + 13(1)-Hydroxy-Mg-protoporphyrin IX 13-monomethyl ester | cytosol | - | RPE_RS19675 | -
rxn11941_c0: rxn11941 | NAD + 13(1)-Hydroxy-Mg-protoporphyrin IX 13-monomethyl ester ⇌ NADH + H+ + 13(1)-Oxo-Mg-protoporphyrin IX 13-monomethyl ester | cytosol | - | RPE_RS19675 | -
rxn11942_c0: rxn11942 | NAD + 13(1)-Oxo-Mg-protoporphyrin IX 13-monomethyl ester ⇌ NADH + 2 H+ + Divinylprotochlorophyllide | cytosol | - | RPE_RS19675 | -
rxn10060_c0: NAD kinase (dTTP) | NAD + TTP ⇌ NADP + H+ + dTDP | cytosol | 2.7.1.23 | RPE_RS11840 | -
rxn10307_c0: palmitoyl-lipoteichoic acid synthesis (n=24), linked, N-acetylglucosamine substituted | 24 UDP-N-acetylglucosamine + Palmitoyllipoteichoic acid (n=24), linked, unsubstituted ⇌ 24 UDP + Palmitoyllipoteichoic acid (n=24), linked, N-acetyl-D-glucosamine | cytosol | 2.7.8.- | RPE_RS21070 | -
rxn12638_c0: methionyl aminopeptidase | H2O + gly-pro-L → Glycine + L-Proline | cytosol | - | RPE_RS00470 or RPE_RS16510 or RPE_RS18795 | -
rxn02268_c0: (S)-2-methylbutanoyl-CoA:oxygen 2,3-oxidoreductase | O2 + 2 2-Methylbutyryl-CoA → 2 H2O + 2 Tiglyl-CoA | cytosol | 1.3.99.2 | (RPE_RS19110 and RPE_RS19115 and RPE_RS03060) or (RPE_RS00595 and RPE_RS11280 and RPE_RS21525) | -
rxn05248_c0: FACOAL150(anteiso) | ATP + CoA + fa4 → PPi + AMP + fa4coa | cytosol | 6.2.1.3 | RPE_RS24545 and RPE_RS08980 and RPE_RS11915 and RPE_RS11305 and RPE_RS02895 and RPE_RS16125 and RPE_RS04265 and RPE_RS22705 and RPE_RS18900 and RPE_RS21605 and RPE_RS02370 and RPE_RS08965 and RPE_RS19140 and RPE_RS08590 and RPE_RS21120 | -
rxn10314_c0: anteisopentadecanoyl-lipoteichoic acid synthesis (n=24), linked, N-acetylglucosamine substituted | 24 UDP-N-acetylglucosamine + Anteisopentadecanoyllipoteichoic acid (n=24), linked, unsubstituted ⇌ 24 UDP + Anteisopentadecanoyllipoteichoic acid (n=24), linked, N-acetyl-D-glucosamine | cytosol | 2.7.8.- | RPE_RS21070 | -
rxn05229_c0: NCAIR synthetase and NCAIR mutase | ATP + H2CO3 + AIR → ADP + Phosphate + H+ + 5'-Phosphoribosyl-4-carboxy-5-aminoimidazole | cytosol | - | RPE_RS20435 and RPE_RS20440 | -
rxn10067_c0: FMN-dependent monooxygenase (hexanesulfonate) | O2 + FMNH2 + hexanesulfonate → H2O + FMN + H+ + Sulfite + hexanal | cytosol | - | RPE_RS16000 | -
rxn05450_c0: 14-methyl-trans-pentadec-2-enoyl-ACP:NAD+ oxidoreductase (A-specific) | NADH + H+ + 14-methyl-trans-pentadec-2-enoyl-ACP → NAD + 14-methyl-pentadecanoyl-ACP | cytosol | 1.3.1.0 | RPE_RS22935 and RPE_RS11390 and RPE_RS01285 and RPE_RS15865 | -
rxn09997_c0: 4-amino-5-hydroxymethyl-2-methylpyrimidine synthetase | H2O + AIR ⇌ 0.5 O2 + Phosphate + H+ + Glycolaldehyde + Toxopyrimidine | cytosol | - | RPE_RS10380 | -
rxn06673_c0: Acetyl-CoA:carbon-dioxide ligase (ADP-forming) | Acetyl-CoA + Carboxybiotin-carboxyl-carrier protein → Malonyl-CoA + Holo-[carboxylase] | cytosol | 6.4.1.2 | RPE_RS02290 and RPE_RS00705 | -
rxn05448_c0: 10-methyl-trans-undec-2-enoyl-ACP:NAD+ oxidoreductase (A-specific) | NADH + H+ + 10-methyl-trans-undec-2-enoyl-ACP → NAD + 10-methyl-undecanoyl-ACP | cytosol | 1.3.1.0 | RPE_RS11390 and RPE_RS22935 and RPE_RS01285 and RPE_RS15865 | -
rxn05425_c0: 10-methyl-undecanoyl-ACP:malonyl-[acyl-carrier-protein] C-acyltransferase (decarboxylating) | Malonyl-acyl-carrierprotein- + 10-methyl-undecanoyl-ACP → CO2 + ACP + 12-methyl-3-oxo-tridecanoyl-ACP | cytosol | 2.3.1.0 | RPE_RS14195 and RPE_RS10130 and RPE_RS16575 and RPE_RS03715 | -
rxn05426_c0: 12-methyl-3-oxo-tridecanoyl-ACP:NADP+ oxidoreductase | NADPH + H+ + 12-methyl-3-oxo-tridecanoyl-ACP ⇌ NADP + 12-methyl-3-hydroxy-tridecanoyl-ACP | cytosol | 1.1.1.0 | RPE_RS16585 | -
rxn05446_c0: 6-methyl-trans-hept-2-enoyl-ACP:NAD+ oxidoreductase (A-specific) | NADH + H+ + 6-methyl-trans-hept-2-enoyl-ACP → NAD + 6-methyl-heptanoyl-ACP | cytosol | 1.3.1.0 | RPE_RS22935 and RPE_RS11390 and RPE_RS01285 and RPE_RS15865 | -
rxn05417_c0: 6-methyl-heptanoyl-ACP:malonyl-[acyl-carrier-protein] C-acyltransferase (decarboxylating) | Malonyl-acyl-carrierprotein- + 6-methyl-heptanoyl-ACP → CO2 + ACP + 8-methyl-3-oxo-nonanoyl-ACP | cytosol | 2.3.1.0 | RPE_RS16575 and RPE_RS10130 and RPE_RS14195 and RPE_RS03715 | -
rxn05418_c0: 8-methyl-3-oxo-nonanoyl-ACP:NADP+ oxidoreductase | NADPH + H+ + 8-methyl-3-oxo-nonanoyl-ACP ⇌ NADP + 8-methyl-3-hydroxy-nonanoyl-ACP | cytosol | 1.1.1.0 | RPE_RS16585 | -
rxn09562_c0: guanylate kinase (GMP:dATP) | H+ + dATP + GMP ⇌ GDP + dADP | cytosol | - | RPE_RS16560 and RPE_RS15575 | -
rxn13784_c0: RNA transcription | → RNA transcription | cytosol | - | RPE_RS15180 and RPE_RS01000 and RPE_RS03215 and RPE_RS18020 and RPE_RS17845 and RPE_RS01655 and RPE_RS05330 and RPE_RS18015 and RPE_RS04755 | -
rxn10302_c0: anteisoheptadecanoyl-lipoteichoic acid synthesis (n=24), linked, glucose substituted | 24 UDP-glucose + Anteisoheptadecanoyllipoteichoic acid (n=24), linked, unsubstituted ⇌ 24 UDP + Anteisoheptadecanoyllipoteichoic acid (n=24), linked, glucose substituted | cytosol | 2.4.1.52 | RPE_RS04070 | -
rxn00058_c0: Ferrocytochrome-c:oxygen oxidoreductase | O2 + 4 H+ + 4 Cytochrome c2+ ⇌ 2 H2O + 4 Cytochrome c3+ | cytosol | 1.7.2.1, 1.9.3.1 | (RPE_RS23735 and RPE_RS19335) or RPE_RS00070 or (RPE_RS19340 and RPE_RS23740) or RPE_RS00075 or RPE_RS00080 or RPE_RS00085 or RPE_RS23760 | -
rxn05735_c0: aldehyde dehydrogenase (aminoacetaldehyde, NAD) | H2O + NAD + Aminoacetaldehyde → NADH + Glycine + 2 H+ | cytosol | - | RPE_RS11340 and RPE_RS16055 and RPE_RS21155 and RPE_RS19575 | -
rxn12643_c0: aminopeptidase | H2O + Ala-Leu → L-Alanine + L-Leucine | cytosol | 3.4.13.18 | RPE_RS00470 or RPE_RS16510 or RPE_RS18795 | -
rxn10299_c0: myristoyl-lipoteichoic acid synthesis (n=24), linked, glucose substituted | 24 UDP-glucose + Myristoyllipoteichoic acid (n=24), linked, unsubstituted ⇌ 24 UDP + Myristoyllipoteichoic acid (n=24), linked, glucose substituted | cytosol | 2.4.1.52 | RPE_RS04070 | -
rxn05251_c0: FACOAL170(anteiso) | ATP + CoA + fa12 → PPi + AMP + fa12coa | cytosol | 6.2.1.3 | RPE_RS24545 and RPE_RS11915 and RPE_RS08980 and RPE_RS11305 and RPE_RS16125 and RPE_RS02895 and RPE_RS04265 and RPE_RS22705 and RPE_RS21605 and RPE_RS18900 and RPE_RS02370 and RPE_RS08965 and RPE_RS19140 and RPE_RS08590 and RPE_RS21120 | -
rxn12224_c0: 2-octaprenyl-6-methoxyphenol hydroxylase | O2 + 2-Octaprenyl-6-methoxyphenol → H2O + 2-Octaprenyl-6-methoxy-1,4-benzoquinone | cytosol | - | RPE_RS14050 | -
rxn13782_c0: Protein biosynthesis | → Protein biosynthesis | cytosol | - | RPE_RS02470 and RPE_RS17920 and RPE_RS01090 and RPE_RS17915 and RPE_RS16815 and RPE_RS01645 and RPE_RS17950 and RPE_RS02785 and RPE_RS01660 and RPE_RS18030 and RPE_RS17885 and RPE_RS00650 and RPE_RS17910 and RPE_RS02490 and RPE_RS08215 and RPE_RS00875 and RPE_RS04605 and RPE_RS17970 and RPE_RS17850 and RPE_RS20445 and RPE_RS23485 and RPE_RS16825 and RPE_RS17875 and RPE_RS14930 and RPE_RS12805 and RPE_RS18060 and RPE_RS24590 and RPE_RS17855 and RPE_RS17940 and RPE_RS08035 and RPE_RS17905 and RPE_RS17925 and RPE_RS13500 and RPE_RS02485 and RPE_RS22030 and RPE_RS14405 and RPE_RS01955 and RPE_RS11730 and RPE_RS17890 and RPE_RS03325 and RPE_RS00975 and RPE_RS17880 and RPE_RS10030 and RPE_RS17870 and RPE_RS20565 and RPE_RS16950 and RPE_RS07120 and RPE_RS17960 and RPE_RS02780 and RPE_RS14355 and RPE_RS12880 and RPE_RS16430 and RPE_RS17985 and RPE_RS17935 and RPE_RS16605 and RPE_RS16845 and RPE_RS17955 and RPE_RS22040 and RPE_RS17965 and RPE_RS13545 and RPE_RS17900 and RPE_RS03275 and RPE_RS02495 and RPE_RS17990 and RPE_RS17930 and RPE_RS16630 and RPE_RS18025 and RPE_RS14360 and RPE_RS17945 and RPE_RS17840 and RPE_RS17895 and RPE_RS13810 and RPE_RS16600 | -
rxn00137_c0: Adenosine 3',5'-bisphosphate 3'-phosphohydrolase | H2O + Adenosine 3-5-bisphosphate → Phosphate + AMP | cytosol | 3.1.3.7 | RPE_RS21415 | -
rxn10193_c0: Poly(glycerol-phosphate) alpha-glucosyltransferase | 45 UDP-glucose + Prenol-45n teichoic acid ⇌ 45 UDP + Prenol-45n teichoic acid-glucose substituted | cytosol | 2.4.1.52 | RPE_RS04070 | -
rxn08470_c0: FMNH2-dependent monooxygenase (butanesulfonate) | O2 + FMNH2 + butanesulfonate → H2O + FMN + H+ + Sulfite + Butanal | cytosol | 1.14.14.5 | RPE_RS16000 | -
rxn10012_c0: acyl-CoA dehydrogenase (decanoyl-CoA) | NADH + H+ + (2E)-Decenoyl-CoA → NAD + Decanoyl-CoA | cytosol | - | RPE_RS19110 and RPE_RS19115 and RPE_RS03060 | -
rxn10305_c0: anteisopentadecanoyl-lipoteichoic acid synthesis (n=24), linked, glucose substituted | 24 UDP-glucose + Anteisopentadecanoyllipoteichoic acid (n=24), linked, unsubstituted ⇌ 24 UDP + Anteisopentadecanoyllipoteichoic acid (n=24), linked, glucose substituted | cytosol | 2.4.1.52 | RPE_RS04070 | -
rxn00547_c0: ATP:D-fructose 6-phosphotransferase | ATP + D-Fructose ⇌ ADP + H+ + D-fructose-6-phosphate | cytosol | 2.7.1.1, 2.7.1.4 | RPE_RS01100 | -
rxn00559_c0: D-mannose-6-phosphate aldose-ketose-isomerase | D-mannose-6-phosphate ⇌ D-fructose-6-phosphate | cytosol | 5.3.1.8 | RPE_RS21380 and RPE_RS21345 | -
rxn00558_c0: D-glucose-6-phosphate aldose-ketose-isomerase | D-glucose-6-phosphate ⇌ D-fructose-6-phosphate | cytosol | 5.3.1.9 | RPE_RS18560 | -
rxn00265_c0: citrate oxaloacetate-lyase (forming acetate from the pro-S carboxymethyl group of citrate) | Citrate ⇌ Acetate + Oxaloacetate | cytosol | 4.1.3.6 | RPE_RS17185 or RPE_RS17190 or RPE_RS17180 | -
rxn02187_c0: 2-Acetolactate methylmutase | ALCTT ⇌ 2-Oxo-3-hydroxyisovalerate | cytosol | 5.4.99.3 | RPE_RS11005 | -
rxn05460_c0: 3-Oxooctodecanoyl-ACP:malonyl-[acyl-carrier-protein] C-acyltransferase (decarboxylating) | hexadecanoyl-acp + Malonyl-acyl-carrierprotein- → CO2 + ACP + 3-Oxooctodecanoyl-ACP | cytosol | 2.3.1.0 | RPE_RS14195 and RPE_RS10130 and RPE_RS16575 and RPE_RS03715 | -
rxn05461_c0: 3-Hydroxyoctodecanoyl-ACP:NADP+ oxidoreductase | NADPH + H+ + 3-Oxooctodecanoyl-ACP ⇌ NADP + 3-Hydroxyoctodecanoyl-ACP | cytosol | 1.1.1.0 | RPE_RS16585 | -
rxn10313_c0: isopentadecanoyl-lipoteichoic acid synthesis (n=24), linked, N-acetylglucosamine substituted | 24 UDP-N-acetylglucosamine + Isopentadecanoyllipoteichoic acid (n=24), linked, unsubstituted ⇌ 24 UDP + Isopentadecanoyllipoteichoic acid (n=24), linked, N-acetyl-D-glucosamine | cytosol | 2.7.8.- | RPE_RS21070 | -
rxn04132_c0: rxn04132 | H2O + 5-Hydroxyisourate → CO2 + H+ + (R)-Allantoin | cytosol | - | - | -
rxn10310_c0: isoheptadecanoyl-lipoteichoic acid synthesis (n=24), linked, N-acetylglucosamine substituted | 24 UDP-N-acetylglucosamine + Isoheptadecanoyllipoteichoic acid (n=24), linked, unsubstituted ⇌ 24 UDP + Isoheptadecanoyllipoteichoic acid (n=24), linked, N-acetyl-D-glucosamine | cytosol | 2.7.8.- | RPE_RS21070 | -
rxn05247_c0: FACOAL140(ISO) | ATP + CoA + fa1 → PPi + AMP + fa1coa | cytosol | 6.2.1.3 | RPE_RS24545 and RPE_RS11915 and RPE_RS08980 and RPE_RS11305 and RPE_RS16125 and RPE_RS02895 and RPE_RS04265 and RPE_RS22705 and RPE_RS21605 and RPE_RS18900 and RPE_RS02370 and RPE_RS08965 and RPE_RS19140 and RPE_RS08590 and RPE_RS21120 | -
rxn10303_c0: isotetradecanoyl-lipoteichoic acid synthesis (n=24), linked, glucose substituted | 24 UDP-glucose + Isotetradecanoyllipoteichoic acid (n=24), linked, unsubstituted ⇌ 24 UDP + Isotetradecanoyllipoteichoic acid (n=24), linked, glucose substituted | cytosol | 2.4.1.52 | RPE_RS04070 | -
rxn09978_c0: beta-glucosidase (methyl-alpha-D-glucoside) | H2O + alpha-Methyl-D-glucoside ⇌ D-Glucose + Methanol | cytosol | 3.2.1.21 | RPE_RS23075 | -
rxn09979_c0: beta-glucosidase | H2O + beta-Methylglucoside ⇌ D-Glucose + Methanol | cytosol | 3.2.1.21 | RPE_RS23075 | -
rxn00847_c0: rxn00847 | Pyrroloquinoline-quinone + Methanol → Formaldehyde + PQQH2 | cytosol | 1.1.99.8 | RPE_RS15750 and RPE_RS04285 | -
rxn05445_c0: 4-methyl-trans-pent-2-enoyl-ACP:NAD+ oxidoreductase (A-specific) | NADH + H+ + 4-methyl-trans-pent-2-enoyl-ACP → NAD + 4-methyl-pentanoyl-ACP | cytosol | 1.3.1.0 | RPE_RS22935 and RPE_RS11390 and RPE_RS01285 and RPE_RS15865 | -
rxn05413_c0: 4-methyl-pentanoyl-ACP:malonyl-[acyl-carrier-protein] C-acyltransferase (decarboxylating) | Malonyl-acyl-carrierprotein- + 4-methyl-pentanoyl-ACP → CO2 + ACP + 6-methyl-3-oxo-heptanoyl-ACP | cytosol | 2.3.1.0 | RPE_RS14195 and RPE_RS10130 and RPE_RS16575 and RPE_RS03715 | -
rxn05414_c0: 6-methyl-3-oxo-heptanoyl-ACP:NADP+ oxidoreductase | NADPH + H+ + 6-methyl-3-oxo-heptanoyl-ACP ⇌ NADP + 6-methyl-3-hydroxy-heptanoyl-ACP | cytosol | 1.1.1.0 | RPE_RS16585 | -
rxn05449_c0: 12-methyl-trans-tridec-2-enoyl-ACP:NAD+ oxidoreductase (A-specific) | NADH + H+ + 12-methyl-trans-tridec-2-enoyl-ACP → NAD + 12-methyl-tridecanoyl-ACP | cytosol | 1.3.1.0 | RPE_RS22935 and RPE_RS11390 and RPE_RS01285 and RPE_RS15865 | -
rxn05429_c0: 12-methyl-tridecanoyl-ACP:malonyl-[acyl-carrier-protein] C-acyltransferase (decarboxylating) | Malonyl-acyl-carrierprotein- + 12-methyl-tridecanoyl-ACP → CO2 + ACP + 14-methyl-3-oxo-pentadecanoyl-ACP | cytosol | 2.3.1.0 | RPE_RS16575 and RPE_RS10130 and RPE_RS14195 and RPE_RS03715 | -
rxn05430_c0: 14-methyl-3-oxo-pentadecanoyl-ACP:NADP+ oxidoreductase | NADPH + H+ + 14-methyl-3-oxo-pentadecanoyl-ACP ⇌ NADP + 14-methyl-3-hydroxy-pentadecanoyl-ACP | cytosol | 1.1.1.0 | RPE_RS16585 | -
rxn07438_c0: peptide-methionine:thioredoxin-disulfide S-oxidoreductase | H2O + trdox + Peptide-L-methionine ⇌ trdrd + Peptide-L-methionine (R)-S-oxide | cytosol | 1.8.4.12 | RPE_RS19785 and RPE_RS07545 | -
rxn00743_c0: Glycerone phosphate phosphohydrolase (alkaline optimum) | H2O + Glycerone-phosphate → Phosphate + Glycerone | cytosol | 3.1.3.1, 3.1.3.2 | RPE_RS00160 and RPE_RS22905 | -
rxn10202_c0: glycerol-3-phosphate: acyl-coa acyltransferase (16:0) | H+ + Glycerol-3-phosphate + Palmitoyl-CoA → CoA + 1-hexadecanoyl-sn-glycerol 3-phosphate | cytosol | 2.3.1.15 | RPE_RS16910 and RPE_RS14190 | -
rxn10211_c0: palmitoyl-1-acylglycerol-3-phosphate O-acyltransferase | Palmitoyl-CoA + 1-hexadecanoyl-sn-glycerol 3-phosphate → CoA + 1,2-dihexadecanoyl-sn-glycerol 3-phosphate | cytosol | 2.3.1.51 | RPE_RS24125 and RPE_RS20890 | -
rxn03236_c0: 4a-hydroxytetrahydrobiopterin hydro-lyase | 4a-Hydroxytetrahydrobiopterin ⇌ H2O + Dihydrobiopterin | cytosol | 4.2.1.96 | RPE_RS13585 | -
rxn05252_c0: FACOAL170(ISO) | ATP + CoA + fa11 → PPi + AMP + fa11coa | cytosol | 6.2.1.3 | RPE_RS08590 and RPE_RS24545 and RPE_RS08980 and RPE_RS11915 and RPE_RS11305 and RPE_RS02895 and RPE_RS16125 and RPE_RS04265 and RPE_RS22705 and RPE_RS18900 and RPE_RS21605 and RPE_RS08965 and RPE_RS19140 and RPE_RS02370 and RPE_RS21120 | -
rxn10306_c0: isohexadecanoyl-lipoteichoic acid synthesis (n=24), linked, glucose substituted | 24 UDP-glucose + Isohexadecanoyllipoteichoic acid (n=24), linked, unsubstituted ⇌ 24 UDP + Isohexadecanoyllipoteichoic acid (n=24), linked, glucose substituted | cytosol | 2.4.1.52 | RPE_RS04070 | -
rxn10301_c0: isoheptadecanoyl-lipoteichoic acid synthesis (n=24), linked, glucose substituted | 24 UDP-glucose + Isoheptadecanoyllipoteichoic acid (n=24), linked, unsubstituted ⇌ 24 UDP + Isoheptadecanoyllipoteichoic acid (n=24), linked, glucose substituted | cytosol | 2.4.1.52 | RPE_RS04070 | -
rxn10309_c0: stearoyl-lipoteichoic acid synthesis (n=24), linked, N-acetylglucosamine substituted | 24 UDP-N-acetylglucosamine + Stearoyllipoteichoic acid (n=24), linked, unsubstituted ⇌ 24 UDP + Stearoyllipoteichoic acid (n=24), linked, N-acetyl-D-glucosamine | cytosol | 2.7.8.- | RPE_RS21070 | -
rxn05249_c0: FACOAL150(ISO) | ATP + CoA + fa3 → PPi + AMP + fa3coa | cytosol | 6.2.1.3 | RPE_RS08590 and RPE_RS24545 and RPE_RS11915 and RPE_RS08980 and RPE_RS11305 and RPE_RS02895 and RPE_RS16125 and RPE_RS04265 and RPE_RS22705 and RPE_RS18900 and RPE_RS21605 and RPE_RS08965 and RPE_RS19140 and RPE_RS02370 and RPE_RS21120 | -
rxn01241_c0: Dihydrolipoamide:NAD+ oxidoreductase | NAD + Dihydrolipoamide ⇌ NADH + H+ + Lipoamide | cytosol | 1.8.1.4 | RPE_RS01455 or RPE_RS13130 | -
rxn10315_c0: isohexadecanoyl-lipoteichoic acid synthesis (n=24), linked, N-acetylglucosamine substituted | 24 UDP-N-acetylglucosamine + Isohexadecanoyllipoteichoic acid (n=24), linked, unsubstituted ⇌ 24 UDP + Isohexadecanoyllipoteichoic acid (n=24), linked, N-acetyl-D-glucosamine | cytosol | 2.7.8.- | RPE_RS21070 | -
rxn05447_c0: 8-methyl-trans-non-2-enoyl-ACP:NAD+ oxidoreductase (A-specific) | NADH + H+ + 8-methyl-trans-non-2-enoyl-ACP → NAD + 8-methyl-nonanoyl-ACP | cytosol | 1.3.1.0 | RPE_RS22935 and RPE_RS11390 and RPE_RS01285 and RPE_RS15865 | -
rxn05421_c0: 8-methyl-nonanoyl-ACP:malonyl-[acyl-carrier-protein] C-acyltransferase (decarboxylating) | Malonyl-acyl-carrierprotein- + 8-methyl-nonanoyl-ACP → CO2 + ACP + 10-methyl-3-oxo-undecanoyl-ACP | cytosol | 2.3.1.0 | RPE_RS16575 and RPE_RS10130 and RPE_RS14195 and RPE_RS03715 | -
rxn05422_c0: 10-methyl-3-oxo-undecanoyl-ACP:NADP+ oxidoreductase | NADPH + H+ + 10-methyl-3-oxo-undecanoyl-ACP ⇌ NADP + 10-methyl-3-hydroxy-undecanoyl-ACP | cytosol | 1.1.1.0 | RPE_RS16585 | -
rxn05740_c0: 1,4-alpha-glucan-branching enzyme | Phosphate + Glycogen ⇌ Glucose-1-phosphate + glycogen(n-1) | cytosol | - | RPE_RS24110 | -
rxn10013_c0: acyl-CoA dehydrogenase (dodecanoyl-CoA) | NADH + H+ + (2E)-Dodecenoyl-CoA → NAD + Lauroyl-CoA | cytosol | - | RPE_RS19110 and RPE_RS19115 and RPE_RS03060 | -
rxn04133_c0: rxn04133 | H2O + 5-Hydroxyisourate → CO2 + H+ + Allantoin | cytosol | - | - | -
rxn11937_c0: Nitrogen:(NAD) oxidoreductase (N2O-forming) | NADH + H+ + Nitrous oxide → H2O + NAD + N2 | cytosol | 1.7.99.6 | RPE_RS15535 | -
rxn00231_c0: Acetamide amidohydrolase | H2O + Acetamide → NH3 + Acetate | cytosol | 3.5.1.4 | RPE_RS00775 | -
rxn10300_c0: stearoyl-lipoteichoic acid synthesis (n=24), linked, glucose substituted | 24 UDP-glucose + Stearoyllipoteichoic acid (n=24), linked, unsubstituted ⇌ 24 UDP + Stearoyllipoteichoic acid (n=24), linked, glucose substituted | cytosol | 2.4.1.52 | RPE_RS04070 | -
rxn10308_c0: myristoyl-lipoteichoic acid synthesis (n=24), linked, N-acetylglucosamine substituted | 24 UDP-N-acetylglucosamine + Myristoyllipoteichoic acid (n=24), linked, unsubstituted ⇌ 24 UDP + Myristoyllipoteichoic acid (n=24), linked, N-acetyl-D-glucosamine | cytosol | 2.7.8.- | RPE_RS21070 | -
rxn00950_c0: Cystathionine L-homocysteine-lyase (deaminating) | H2O + Cystathionine → NH3 + Pyruvate + Homocysteine | cytosol | 4.4.1.8 | RPE_RS13690 | -
rxn02185_c0: 2-Acetolactate pyruvate-lyase (carboxylating) | TPP + ALCTT ⇌ Pyruvate + 2-Hydroxyethyl-ThPP | cytosol | 2.2.1.6 | RPE_RS10980 and RPE_RS10970 | -
rxn03194_c0: (S)-2-Aceto-2-hydroxybutanoate pyruvate-lyase (carboxylating) | 2-Oxobutyrate + 2-Hydroxyethyl-ThPP ⇌ TPP + 2-Aceto-2-hydroxybutanoate | cytosol | 2.2.1.6 | RPE_RS10980 and RPE_RS10970 | -
rxn05464_c0: trans-Octodec-2-enoyl-ACP:NAD+ oxidoreductase (A-specific) | NADH + H+ + trans-Octodec-2-enoyl-ACP → NAD + Octodecanoyl-ACP | cytosol | 1.3.1.0 | RPE_RS11390 and RPE_RS22935 and RPE_RS01285 and RPE_RS15865 | -
rxn01923_c0: 2-Methylpropanoyl-CoA:oxygen 2,3-oxidoreductase | O2 + 2 Isobutyryl-CoA → 2 H2O + 2 Methacrylyl-CoA | cytosol | 1.3.99.2 | RPE_RS00595 and RPE_RS11280 and RPE_RS21525 | -
rxn10312_c0: isotetradecanoyl-lipoteichoic acid synthesis (n=24), linked, N-acetylglucosamine substituted | 24 UDP-N-acetylglucosamine + Isotetradecanoyllipoteichoic acid (n=24), linked, unsubstituted ⇌ 24 UDP + Isotetradecanoyllipoteichoic acid (n=24), linked, N-acetyl-D-glucosamine | cytosol | 2.7.8.- | RPE_RS21070 | -
rxn10336_c0: stearoyl-cardiolipin synthase | 2 Phosphatidylglycerol dioctadecanoyl → Glycerol + Stearoylcardiolipin (B. subtilis) | cytosol | - | - | -
rxn04675_c0: menaquinone biosynthesis protein-related | 2-Oxoglutarate + H+ + Isochorismate → CO2 + Pyruvate + SHCHC | cytosol | 2.5.1.64, 4.1.1.71, 4.1.3.- | - | -
rxn12239_c0: 4-hydroxy-benzyl-alcohol dehydrogenase | NAD + 4-Hydroxy-benzylalcohol → NADH + H+ + p-Hydroxybenzaldehyde | cytosol | - | - | -
rxn12008_c0: rxn12008 | Isopentenyldiphosphate + all-trans-Heptaprenyl diphosphate → PPi + H+ + Farnesylfarnesylgeraniol | cytosol | 2.5.1.- | - | -